De Novo Purine Biosynthesis in Bartonella bacilliformis KC583
Subsystem of Bartonella_bacilliformis_KC583_SEED_model (yw595/SEED), a genome-scale metabolic model of Bartonella bacilliformis KC583. It holds 11 reactions and 13 genes.

1. IMP 1,2-hydrolase (decyclizing), EC 2.1.2.3, 3.5.4.10
   H2O + IMP <-> FAICAR  (cytosol)
   Genes: peg.1045

2. 10-Formyltetrahydrofolate:5'-phosphoribosyl-5-amino-4-, EC 2.1.2.3
   10-Formyltetrahydrofolate + AICAR <-> Tetrahydrofolate + FAICAR  (cytosol)
   Genes: peg.1045

3. 10-Formyltetrahydrofolate:5'-phosphoribosylglycinamide, EC 2.1.2.2
   10-Formyltetrahydrofolate + GAR <-> H+ + Tetrahydrofolate + N-Formyl-GAR  (cytosol)
   Genes: peg.783

4. 5'-Phosphoribosylformylglycinamide:L-glutamine amido-ligase, EC 6.3.5.3
   H2O + ATP + L-Glutamine + N-Formyl-GAR -> ADP + Phosphate + L-Glutamate + H+ + 5'-Phosphoribosylformylglycinamidine  (cytosol)
   Genes: peg.869 and peg.870 and peg.871

5. 2-(Formamido)-N1-(5-phosphoribosyl)acetamidine cyclo-ligase, EC 6.3.3.1
   ATP + 5'-Phosphoribosylformylglycinamidine <-> ADP + Phosphate + H+ + AIR  (cytosol)
   Genes: peg.784

6. 1-(5-Phosphoribosyl)-5-amino-4-carboxyimidazole:L-aspartate ligase, EC 6.3.2.6
   ATP + L-Aspartate + 5'-Phosphoribosyl-4-carboxy-5-aminoimidazole -> ADP + Phosphate + 2 H+ + SAICAR  (cytosol)
   Genes: peg.868

7. 1-(5'-Phosphoribosyl)-5-amino-4-(N-succinocarboxamide)-imidazole, EC 4.3.2.2
   SAICAR <-> Fumarate + AICAR  (cytosol)
   Genes: peg.866

8. ATP:D-ribose-5-phosphate pyrophosphotransferase, EC 2.7.6.1
   ATP + ribose-5-phosphate <-> AMP + PRPP  (cytosol)
   Genes: peg.595

9. 5-Phosphoribosylamine:pyrophosphate phosphoribosyltransferase, EC 2.4.2.14
   H2O + L-Glutamine + PRPP -> PPi + L-Glutamate + 5-Phosphoribosylamine  (cytosol)
   Genes: peg.180

10. 5-Phospho-D-ribosylamine:glycine ligase (ADP-forming), EC 6.3.4.13
   ATP + Glycine + 5-Phosphoribosylamine -> ADP + Phosphate + H+ + GAR  (cytosol)
   Genes: peg.440

11. 1-(5-Phospho-D-ribosyl)-5-amino-4-imidazolecarboxylate carboxy-lyase, EC 4.1.1.21
   H+ + 5'-Phosphoribosyl-4-carboxy-5-aminoimidazole -> CO2 + AIR  (cytosol)
   Genes: (peg.1200) or (peg.1201)

Genes: peg.869, peg.870, peg.871, peg.783, peg.784, peg.1045, peg.440, peg.180, peg.866, peg.868, peg.595, peg.1200, peg.1201